One subsystem of filtered-Reactions.tbl (DriesClose/Validation-PaRMMoSaHN), a genome-scale metabolic model of an organism or community that the file does not name: 15 reactions and 2 genes.

- H2O + AMP → Phosphate + Adenosine in the cytosol. Adenosine 5'-monophosphate phosphohydrolase (EC 3.1.3.5), encoded by KDHFCO_05215 or KDHFCO_07385.
- H2O + CMP → Phosphate + Cytidine in the cytosol. Cytidine-5'-monophosphate phosphohydrolase (EC 3.1.3.5), encoded by KDHFCO_05215 or KDHFCO_07385.
- H2O + UMP → Phosphate + Uridine in the cytosol. Uridine 5'-monophosphate phosphohydrolase (EC 3.1.3.5), encoded by KDHFCO_05215 or KDHFCO_07385.
- H2O + IMP → Phosphate + Inosine in the cytosol. Inosine 5'-monophosphate phosphohydrolase (EC 3.1.3.5), encoded by KDHFCO_05215 or KDHFCO_07385.
- H2O + GMP → Phosphate + Guanosine in the cytosol. Guanosine 5'-monophosphate phosphohydrolase (EC 3.1.3.5), encoded by KDHFCO_05215 or KDHFCO_07385.
- H2O + dTMP → Phosphate + Thymidine in the cytosol. Thymidylate 5'-phosphohydrolase (EC 3.1.3.5), encoded by KDHFCO_05215 or KDHFCO_07385.
- H2O + dCMP → Phosphate + Deoxycytidine in the cytosol. 2'-Deoxycytidine 5'-monophosphate phosphohydrolase (EC 3.1.3.5), encoded by KDHFCO_05215 or KDHFCO_07385.
- H2O + dGMP → Phosphate + Deoxyguanosine in the cytosol. 2'-Deoxyguanosine 5'-monophosphate phosphohydrolase (EC 3.1.3.5), encoded by KDHFCO_05215 or KDHFCO_07385.
- H2O + dAMP → Phosphate + Deoxyadenosine in the cytosol. 2'-Deoxyadenosine 5'-monophosphate phosphohydrolase (EC 3.1.3.5), encoded by KDHFCO_05215 or KDHFCO_07385.
- H2O + dUMP → Phosphate + Deoxyuridine in the cytosol. 2'-Deoxyuridine 5'-monophosphate phosphohydrolase (EC 3.1.3.5), encoded by KDHFCO_05215 or KDHFCO_07385.
- H2O + Nicotinamide ribonucleotide → Phosphate + N-Ribosylnicotinamide in the cytosol. Nicotinamide ribonucleotide phosphohydrolase (EC 3.1.3.5), encoded by KDHFCO_05215 or KDHFCO_07385.
- H2O + XMP → Phosphate + Xanthosine in the cytosol. Xanthosine 5'-phosphate phosphohydrolase (EC 3.1.3.5), encoded by KDHFCO_05215 or KDHFCO_07385.
- H2O + Nicotinate ribonucleotide → Phosphate + Nicotinate D-ribonucleoside in the cytosol. Nicotinate D-ribonucleotide phosphohydrolase (EC 3.1.3.5), encoded by KDHFCO_05215 or KDHFCO_07385.
- H2O + 5'-Ribonucleotide → Phosphate + H+ + Ribonucleoside in the cytosol. 5'-ribonucleotide phosphohydrolase (EC 3.1.3.5), encoded by KDHFCO_05215 or KDHFCO_07385.
- H2O + dIMP → Phosphate + Deoxyinosine in the cytosol. 5'-nucleotidase (dIMP) (EC 3.1.3.5), encoded by KDHFCO_05215 or KDHFCO_07385.

Subsystem: NAD salvage pathway III (to nicotinamide riboside)